One subsystem of EMBL GEMs Bifidobacterium breve DSM 20213 JCM 1192, a genome-scale metabolic model of Bifidobacterium breve DSM 20213 JCM 1192: 18 reactions and 21 genes.
The model file names no subsystems; reactions are grouped by the subsystem or pathway that their identifiers have in BiGG, VMH, KEGG or MetaCyc, so a group may be only a fragment of its pathway.

reaction | equation | compartment | EC | gene rule | PMID
Alcohol dehydrogenase (ethanol, NADP) | Ethanol + Nicotinamide adenine dinucleotide phosphate <-> Acetaldehyde + H+ + Nicotinamide adenine dinucleotide phosphate - reduced | cytosol | 1.1.1.1, 1.1.1.184, 1.1.1.2 | BBBR_RS02760 [WP_003828664_1] | -
Enolase | D-Glycerate 2-phosphate <-> H2O + Phosphoenolpyruvate | cytosol | 4.2.1.11 | eno [WP_003828875_1] | -
Pyruvate kinase | ADP + H+ + Phosphoenolpyruvate -> ATP + Pyruvate | cytosol | 2.7.1.40 | pyk [WP_014483884_1] | -
L-lactate dehydrogenase | L-Lactate + Nicotinamide adenine dinucleotide <-> H+ + Nicotinamide adenine dinucleotide - reduced + Pyruvate | cytosol | 1.1.1.27 | BBBR_RS04770 [WP_003829343_1] or BBBR_RS06755 [WP_003830428_1] | -
Fructose-bisphosphate aldolase | D-Fructose 1,6-bisphosphate <-> Dihydroxyacetone phosphate + Glyceraldehyde 3-phosphate | cytosol | 4.1.2.13 | fbaA [WP_003827956_1] | -
Triose-phosphate isomerase | Dihydroxyacetone phosphate <-> Glyceraldehyde 3-phosphate | cytosol | 5.3.1.1 | BBBR_RS04755 [WP_014483752_1] or tpiA [WP_025299821_1] | -
Glyceraldehyde-3-phosphate dehydrogenase | Glyceraldehyde 3-phosphate + Nicotinamide adenine dinucleotide + Phosphate <-> 3-Phospho-D-glyceroyl phosphate + H+ + Nicotinamide adenine dinucleotide - reduced | cytosol | 1.2.1.59 | gap [WP_003830594_1] | -
Phosphoglycerate kinase | 3-Phospho-D-glycerate + ATP <-> 3-Phospho-D-glyceroyl phosphate + ADP | cytosol | 2.7.2.3 | BBBR_RS04755 [WP_014483752_1] | -
Phosphoglycerate mutase | D-Glycerate 2-phosphate <-> 3-Phospho-D-glycerate | cytosol | 5.4.2.12 | BBBR_RS04685 [WP_003829322_1] or BBBR_RS08000 [WP_003829967_1] or BBBR_RS04320 [WP_032738178_1] | -
Glucose-6-phosphate phosphatase | D-Glucose 6-phosphate + H2O -> D-Glucose + Phosphate | cytosol | 3.1.3.9 | BBBR_RS04940 [WP_003829372_1] | -
Hexokinase (D-glucose:ATP) | ATP + D-Glucose -> ADP + D-Glucose 6-phosphate + H+ | cytosol | 2.7.1.2 | BBBR_RS07750 [WP_003830071_1] or BBBR_RS06345 [WP_003830571_1] | -
Glucose-6-phosphate isomerase | D-Glucose 6-phosphate <-> D-Fructose 6-phosphate | cytosol | 5.3.1.9 | pgi [WP_003828271_1] | -
1,4-alpha-glucan branching enzyme (glycogen -> bglycogen) | Glycogen -> Branching glycogen | cytosol | 2.4.1.18 | glgB [WP_003828908_1] | -
Glycogen phosphorylase | Branching glycogen + Phosphate -> D-Glucose 1-phosphate | cytosol | 2.4.1.1 | BBBR_RS00235 [WP_003827918_1] or WP_003829135.1 | -
Glucose-1-phosphate adenylyltransferase | ATP + D-Glucose 1-phosphate + H+ -> ADPglucose + Diphosphate | cytosol | 2.7.7.27 | glgC [WP_003829256_1] | -
Glycogen synthase (ADPGlc) | ADPglucose -> ADP + Glycogen + H+ | cytosol | 2.4.1.21 | - | -
Glycogen phosphorylase | Glycogen + Phosphate -> D-Glucose 1-phosphate | cytosol | - | BBBR_RS00235 [WP_003827918_1] or glgB [WP_003828908_1] or WP_003829135.1 | -
Glycogen debranching enzyme (bglycogen -> glycogen) | Branching glycogen -> Glycogen | cytosol | 2.4.1.18 | glgX [WP_003828941_1] | -

Subsystem: Glycolysis / Gluconeogenesis